Fatty acid oxidation in an organism or community that the file does not name (part 3 of 3)
Subsystem of Skeletal Muscle ['T1(81429)'] (ACabbia/tissueModels-distance), a genome-scale metabolic model of an organism or community that the file does not name. It holds 434 reactions and 64 genes.
The model file names no subsystems; reactions are grouped by the subsystem or pathway that their identifiers have in BiGG, VMH, KEGG or MetaCyc, so a group may be only a fragment of its pathway.

- (R)-carnitine + sebacoylcoa ⇌ sebacoyl carnitine + coenzyme A(4-) in the peroxisome. production of sebacoyl carnitine, encoded by HGNC:2366.
- coenzyme A(4-) + H2O + NAD(1-) + dioxygen + 5-tetradecenoylcoa → acetyl-CoA(4-) + cis-dodec-3-enoyl-CoA(4-) + hydrogen peroxide + H+ + NADH(2-) in the peroxisome. fatty acid beta xoidation(C14:1-->C12:1)x, encoded by HGNC:119 and HGNC:3247 and HGNC:5213 and HGNC:82.
- cis-dodec-3-enoyl-CoA(4-) → trans-dodec-2-enoyl-CoA(4-) in the peroxisome. isomerization(C12:1)x, encoded by HGNC:14601 or HGNC:3247.
- coenzyme A(4-) + H2O + NAD(1-) + dioxygen + (3E,5Z)-tetradecadienoyl-CoA(4-) → acetyl-CoA(4-) + hydrogen peroxide + H+ + NADH(2-) + (3Z,6Z)-dodecadienoyl-CoA(4-) in the peroxisome. fatty acid beta oxidation(C14:2-->C12:2)x, encoded by HGNC:119 and HGNC:3247 and HGNC:5213 and HGNC:82.
- 4 H+ + (3Z,6Z)-dodecadienoyl-CoA(4-) → 2,6-dodecadienoylcoa in the peroxisome. isomerization(C12:2)x, encoded by HGNC:14601 or HGNC:3247.
- 2,6-dodecadienoylcoa + coenzyme A(4-) + H2O + NAD(1-) → acetyl-CoA(4-) + cis-dec-4-enoyl-CoA + H+ + NADH(2-) in the peroxisome. fatty acid beta oxidation(C12:2-->C10:1)x, encoded by HGNC:3247 and HGNC:5213 and HGNC:82.
- cis-dec-4-enoyl-CoA + FAD → (2-trans,4-cis)-deca-2,4-dienoyl-CoA + FADH2(2-) in the peroxisome. RE1519, no gene assigned.
- FAD + linoleoyl-CoA ⇌ trans,cis,cis-2,9,12-octadecatrienoyl-CoA + FADH2(2-) in the peroxisome. RE1516, no gene assigned.
- trans,cis,cis-2,9,12-octadecatrienoyl-CoA + H2O ⇌ (3S)-3-hydroxylinoleoyl-CoA in the peroxisome. RE1523, encoded by HGNC:3247.
- cis-dec-4-enoyl-CoA + dioxygen → (2-trans,4-cis)-deca-2,4-dienoyl-CoA + hydrogen peroxide in the peroxisome. fatty acid beta oxidation(C10:1-->C10:2)x, encoded by HGNC:119.
- 5,8,11-tetradecatrienoylcoa + coenzyme A(4-) + H2O + NAD(1-) + dioxygen → 3,6,9-dodecatrienoylcoa + acetyl-CoA(4-) + hydrogen peroxide + H+ + NADH(2-) in the peroxisome. fatty acid beta oxidation(C14:3-->C12:3)x, encoded by HGNC:119 and HGNC:3247 and HGNC:5213 and HGNC:82.
- 3,6,9-dodecatrienoylcoa → 2,6,9-dodecatrienoylcoa in the peroxisome. isomerization(C12:3)x, encoded by HGNC:14601 or HGNC:3247.
- tetradecanedioylcoa + coenzyme A(4-) + H2O + NAD(1-) + dioxygen → acetyl-CoA(4-) + dodecanedioylcoa + hydrogen peroxide + H+ + NADH(2-) in the peroxisome. fatty acid beta oxidation(C14DC-->C12DC)x, encoded by HGNC:119 and HGNC:3247 and HGNC:5213 and HGNC:82.
- coenzyme A(4-) + H2O + 7-hexadecenoylcoa + NAD(1-) + dioxygen → acetyl-CoA(4-) + hydrogen peroxide + H+ + NADH(2-) + 5-tetradecenoylcoa in the peroxisome. fatty acid beta xoidation(C16:1-->C14:1)x, encoded by HGNC:119 and HGNC:3247 and HGNC:5213 and HGNC:82.
- 2,7,10-hexadecatrienoylcoa + coenzyme A(4-) + H2O + NAD(1-) → acetyl-CoA(4-) + H+ + NADH(2-) + (3E,5Z)-tetradecadienoyl-CoA(4-) in the peroxisome. fatty acid beta oxidation(C16:3-->C14:2)x, encoded by HGNC:3247 and HGNC:5213 and HGNC:82.
- 2,7,10,13-hexadecatetraenoylcoa + coenzyme A(4-) + H2O + NAD(1-) → 5,8,11-tetradecatrienoylcoa + acetyl-CoA(4-) + H+ + NADH(2-) in the peroxisome. fatty acid beta oxidation(C16:4-->C14:3)x, encoded by HGNC:3247 and HGNC:5213 and HGNC:82.
- coenzyme A(4-) + H2O + hexadecanedioylcoa + NAD(1-) + dioxygen → acetyl-CoA(4-) + tetradecanedioylcoa + hydrogen peroxide + H+ + NADH(2-) in the peroxisome. fatty acid beta oxidation(C16DC-->C14DC)x, encoded by HGNC:119 and HGNC:3247 and HGNC:5213 and HGNC:82.
- coenzyme A(4-) + H2O + NAD(1-) + dioxygen + oleoyl-CoA(4-) → acetyl-CoA(4-) + hydrogen peroxide + H+ + 7-hexadecenoylcoa + NADH(2-) in the peroxisome. fatty acid beta xoidation(C18:1-->C16:1)x, encoded by HGNC:119 and HGNC:3247 and HGNC:5213 and HGNC:82.
- 2,6,9,12-octadecatetraenoylcoa + coenzyme A(4-) + H2O + NAD(1-) → 4,7,10-hexadecatrienoylcoa + acetyl-CoA(4-) + H+ + NADH(2-) in the peroxisome. fatty acid beta oxidation(C18:4-->C16:3)x, encoded by HGNC:3247 and HGNC:5213 and HGNC:82.
- 4,7,10-hexadecatrienoylcoa + dioxygen → hydrogen peroxide + 2,4,7,10-hexadecatetraenoylcoa in the peroxisome. fatty acid beta oxidation(C16:3-->C16:4)x, encoded by HGNC:119.
- H+ + 2,4,7,10-hexadecatetraenoylcoa + NADPH(4-) → 3,7,10-hexadecatrienoylcoa + NADP(3-) in the peroxisome. fatty acid beta oxidation(C16:4-->C16:3)x, encoded by HGNC:2754.
- 3,7,10-hexadecatrienoylcoa → 2,7,10-hexadecatrienoylcoa in the peroxisome. isomerization(C16:3)x, encoded by HGNC:14601 or HGNC:3247.
- coenzyme A(4-) + H2O + NAD(1-) + dioxygen + (6Z,9Z,12Z,15Z)-octadecatetraenoyl-CoA(4-) → 4,7,10,13-hexadecatetraenoylcoa + acetyl-CoA(4-) + hydrogen peroxide + H+ + NADH(2-) in the peroxisome. fatty acid beta oxidation(C18:4-->C16:4)x, encoded by HGNC:119 and HGNC:3247 and HGNC:5213 and HGNC:82.
- 4,7,10,13-hexadecatetraenoylcoa + dioxygen → hydrogen peroxide + 2,4,7,10,13-hexadecapentaenoylcoa in the peroxisome. fatty acid beta oxidation(C16:4-->C16:5)x, encoded by HGNC:119.
- H+ + 2,4,7,10,13-hexadecapentaenoylcoa + NADPH(4-) → 3,7,10,13-hexadecatetraenoylcoa + NADP(3-) in the peroxisome. fatty acid beta oxidation(C16:5-->C16:4)x, encoded by HGNC:2754.
- 3,7,10,13-hexadecatetraenoylcoa → 2,7,10,13-hexadecatetraenoylcoa in the peroxisome. isomerization(C16:4)x, encoded by HGNC:14601 or HGNC:3247.
- coenzyme A(4-) + 11-eicosenoylcoa + H2O + NAD(1-) + dioxygen → acetyl-CoA(4-) + hydrogen peroxide + H+ + NADH(2-) + oleoyl-CoA(4-) in the peroxisome. fatty acid beta xoidation(C20:1-->C18:1)x, encoded by HGNC:119 and HGNC:3247 and HGNC:5213 and HGNC:82.
- coenzyme A(4-) + 2,5,8,11,14-eicosapentaenoylcoa + H2O + NAD(1-) → 3,6,9,12-octadecatetraenoylcoa + acetyl-CoA(4-) + H+ + NADH(2-) in the peroxisome. fatty acid beta oxidation(C20:5-->C18:4)x, encoded by HGNC:3247 and HGNC:5213 and HGNC:82.
- 3,6,9,12-octadecatetraenoylcoa → 2,6,9,12-octadecatetraenoylcoa in the peroxisome. isomerization(C18:4)x, encoded by HGNC:14601 or HGNC:3247.
- coenzyme A(4-) + 13-docosenoylcoa + H2O + NAD(1-) + dioxygen → acetyl-CoA(4-) + 11-eicosenoylcoa + hydrogen peroxide + H+ + NADH(2-) in the peroxisome. fatty acid beta oxidation(C22:1-->C20:1)x, encoded by HGNC:119 and HGNC:3247 and HGNC:5213 and HGNC:82.
- 2,7,10,13,16-docosapentenoylcoa + coenzyme A(4-) + H2O + NAD(1-) → acetyl-CoA(4-) + 5,8,11,14-eicosatetraenoylcoa + H+ + NADH(2-) in the peroxisome. fatty acid beta oxidation(C22:5-->C20:4)x, encoded by HGNC:3247 and HGNC:5213 and HGNC:82.
- 5,8,11,14-eicosatetraenoylcoa + dioxygen → 2,5,8,11,14-eicosapentaenoylcoa + hydrogen peroxide in the peroxisome. fatty acid beta oxidation(C20:4-->C20:5)x, encoded by HGNC:119.
- coenzyme A(4-) + H2O + NAD(1-) + (15Z)-tetracosenoyl-CoA(4-) + dioxygen → acetyl-CoA(4-) + 13-docosenoylcoa + hydrogen peroxide + H+ + NADH(2-) in the peroxisome. fatty acid beta oxidation(C24:1-->C22:1)x, encoded by (HGNC:10606 and HGNC:119 and HGNC:5213) or (HGNC:119 and HGNC:5213 and HGNC:82).
- coenzyme A(4-) + H2O + NAD(1-) + dioxygen + tetracosanoyl-CoA(4-) → acetyl-CoA(4-) + behenoyl-CoA(4-) + hydrogen peroxide + H+ + NADH(2-) in the peroxisome. Fatty acid beta oxidation(C24-->C22)x, encoded by HGNC:119 and HGNC:3247 and HGNC:5213 and HGNC:82.
- coenzyme A(4-) + behenoyl-CoA(4-) + H2O + NAD(1-) + dioxygen → acetyl-CoA(4-) + icosanoyl-CoA + hydrogen peroxide + H+ + NADH(2-) in the peroxisome. Beta oxidation of long chain fatty acid, encoded by (HGNC:10606 and HGNC:119 and (HGNC:3247 or HGNC:5213)) or (HGNC:119 and (HGNC:3247 or HGNC:5213) and HGNC:82).
- cis-dec-4-enoyl-CoA + coenzyme A(4-) + H2O + NAD(1-) + NADPH(4-) + dioxygen → acetyl-CoA(4-) + hydrogen peroxide + NADH(2-) + NADP(3-) + octanoyl-CoA(4-) in the peroxisome. Beta oxidation of long chain fatty acid, encoded by (HGNC:10606 and HGNC:119 and HGNC:2754 and (HGNC:3247 or HGNC:5213)) or (HGNC:119 and HGNC:2754 and (HGNC:3247 or HGNC:5213) and HGNC:82).
- coenzyme A(4-) + lauroyl-CoA(4-) + H2O + NAD(1-) + dioxygen → acetyl-CoA(4-) + decanoyl-CoA(4-) + hydrogen peroxide + H+ + NADH(2-) in the peroxisome. Beta oxidation of long chain fatty acid, encoded by (HGNC:10606 and HGNC:119 and (HGNC:3247 or HGNC:5213)) or (HGNC:119 and (HGNC:3247 or HGNC:5213) and HGNC:82).
- C12:2 fatty acyl-coa, derived from C18:3 + coenzyme A(4-) + H2O + NAD(1-) → acetyl-CoA(4-) + cis-dec-4-enoyl-CoA + H+ + NADH(2-) in the peroxisome. Beta oxidation of long chain fatty acid, encoded by (HGNC:10606 and (HGNC:3247 or HGNC:5213)) or ((HGNC:3247 or HGNC:5213) and HGNC:82).
- coenzyme A(4-) + H2O + NAD(1-) + dioxygen + myristoyl-CoA(4-) → acetyl-CoA(4-) + lauroyl-CoA(4-) + hydrogen peroxide + H+ + NADH(2-) in the peroxisome. Beta oxidation of long chain fatty acid, encoded by (HGNC:10606 and HGNC:119 and (HGNC:3247 or HGNC:5213)) or (HGNC:119 and (HGNC:3247 or HGNC:5213) and HGNC:82).
- C14:2 fatty acyl-coa, derived from C18:3 + coenzyme A(4-) + H2O + NAD(1-) + dioxygen → acetyl-CoA(4-) + C12:2 fatty acyl-coa, derived from C18:3 + hydrogen peroxide + H+ + NADH(2-) in the peroxisome. Beta oxidation of long chain fatty acid, encoded by (HGNC:10606 and HGNC:119 and (HGNC:3247 or HGNC:5213)) or (HGNC:119 and (HGNC:3247 or HGNC:5213) and HGNC:82).
- coenzyme A(4-) + H2O + NAD(1-) + dioxygen + palmitoyl-CoA(4-) → acetyl-CoA(4-) + hydrogen peroxide + H+ + NADH(2-) + myristoyl-CoA(4-) in the peroxisome. Beta oxidation of long chain fatty acid, encoded by (HGNC:10606 and HGNC:119 and (HGNC:3247 or HGNC:5213)) or (HGNC:119 and (HGNC:3247 or HGNC:5213) and HGNC:82).
- dioxygen + myristoyl-CoA(4-) → hydrogen peroxide + trans-tetradec-2-enoyl-CoA(4-) in the peroxisome. EC:1.3.3.6, encoded by HGNC:119 or HGNC:121.
- H2O + trans-tetradec-2-enoyl-CoA(4-) → (S)-3-hydroxytetradecanoyl-CoA(4-) in the peroxisome. (S)-3-Hydroxytetradecanoyl-CoA hydro-lyase Fatty acid elongation in mitochondria / Fatty acid metabolism EC:4.2.1.17, encoded by HGNC:3151 and HGNC:3247 and HGNC:4801.
- C16:3 fatty acyl-coa, derived from C18:3 + coenzyme A(4-) + H2O + NAD(1-) + NADPH(4-) + dioxygen → acetyl-CoA(4-) + C14:2 fatty acyl-coa, derived from C18:3 + hydrogen peroxide + NADH(2-) + NADP(3-) in the peroxisome. Beta oxidation of long chain fatty acid, encoded by (HGNC:10606 and HGNC:119 and HGNC:2754 and (HGNC:3247 or HGNC:5213)) or (HGNC:119 and HGNC:2754 and (HGNC:3247 or HGNC:5213) and HGNC:82).
- coenzyme A(4-) + H2O + gamma-linolenoyl-CoA(4-) + NAD(1-) + dioxygen → acetyl-CoA(4-) + C16:3 fatty acyl-coa, derived from C18:3 + hydrogen peroxide + H+ + NADH(2-) in the peroxisome. Beta oxidation of long chain fatty acid, encoded by (HGNC:10606 and HGNC:119 and (HGNC:3247 or HGNC:5213)) or (HGNC:119 and (HGNC:3247 or HGNC:5213) and HGNC:82).
- C18:4 fatty acyl-coa + coenzyme A(4-) + H2O + NAD(1-) → acetyl-CoA(4-) + C16:3 fatty acyl-coa, derived from C18:3 + H+ + NADH(2-) in the peroxisome. Beta oxidation of long chain fatty acid, encoded by (HGNC:10606 and (HGNC:3247 or HGNC:5213)) or ((HGNC:3247 or HGNC:5213) and HGNC:82).
- coenzyme A(4-) + H2O + NAD(1-) + dioxygen + (6Z,9Z,12Z,15Z)-octadecatetraenoyl-CoA(4-) → acetyl-CoA(4-) + C16:4 fatty acyl-coa, derived from C18:4 + hydrogen peroxide + H+ + NADH(2-) in the peroxisome. Beta oxidation of fatty acid, encoded by (HGNC:10606 and HGNC:119 and (HGNC:3247 or HGNC:5213)) or (HGNC:119 and (HGNC:3247 or HGNC:5213) and HGNC:82).
- C18:5 fatty acyl-coa, derived from C20:5 + coenzyme A(4-) + H2O + NAD(1-) → acetyl-CoA(4-) + C16:4 fatty acyl-coa, derived from C18:4 + H+ + NADH(2-) in the peroxisome. Beta oxidation of fatty acid, encoded by (HGNC:10606 and (HGNC:3247 or HGNC:5213)) or ((HGNC:3247 or HGNC:5213) and HGNC:82).
- (11Z)-eicosenoyl-CoA(4-) + coenzyme A(4-) + H2O + NAD(1-) + dioxygen → acetyl-CoA(4-) + hydrogen peroxide + H+ + NADH(2-) + oleoyl-CoA(4-) in the peroxisome. Beta oxidation of long chain fatty acid, encoded by (HGNC:10606 and HGNC:119 and (HGNC:3247 or HGNC:5213)) or (HGNC:119 and (HGNC:3247 or HGNC:5213) and HGNC:82).
- arachidonoyl-CoA(4-) + coenzyme A(4-) + H2O + NAD(1-) + dioxygen → acetyl-CoA(4-) + C18:4 fatty acyl-coa + hydrogen peroxide + H+ + NADH(2-) in the peroxisome. Beta oxidation of long chain fatty acid, encoded by (HGNC:10606 and HGNC:119 and (HGNC:3247 or HGNC:5213)) or (HGNC:119 and (HGNC:3247 or HGNC:5213) and HGNC:82).
- erucoyl-CoA(4-) + coenzyme A(4-) + H2O + NAD(1-) + dioxygen → acetyl-CoA(4-) + (11Z)-eicosenoyl-CoA(4-) + hydrogen peroxide + H+ + NADH(2-) in the peroxisome. Beta oxidation of long chain fatty acid, encoded by (HGNC:10606 and HGNC:119 and (HGNC:3247 or HGNC:5213)) or (HGNC:119 and (HGNC:3247 or HGNC:5213) and HGNC:82).
- coenzyme A(4-) + docosa-4,7,10,13,16-pentaenoyl coenzyme A + H2O + NAD(1-) + NADPH(4-) + dioxygen → acetyl-CoA(4-) + arachidonoyl-CoA(4-) + hydrogen peroxide + NADH(2-) + NADP(3-) in the peroxisome. Beta oxidation of long chain fatty acid, encoded by (HGNC:10606 and HGNC:119 and HGNC:2754 and (HGNC:3247 or HGNC:5213)) or (HGNC:119 and HGNC:2754 and (HGNC:3247 or HGNC:5213) and HGNC:82).
- arachidonoyl-CoA(4-) + dioxygen → 2-trans-cis,cis,cis,cis-4,8,11,14-eicosapentaenoyl-CoA + hydrogen peroxide in the peroxisome. RE2985, encoded by HGNC:119 or HGNC:120 or HGNC:121.
- coenzyme A(4-) + H2O + NAD(1-) + (15Z)-tetracosenoyl-CoA(4-) + dioxygen → acetyl-CoA(4-) + erucoyl-CoA(4-) + hydrogen peroxide + H+ + NADH(2-) in the peroxisome. Beta oxidation of long chain fatty acid, encoded by (HGNC:10606 and HGNC:119 and (HGNC:3247 or HGNC:5213)) or (HGNC:119 and (HGNC:3247 or HGNC:5213) and HGNC:82).
- 2,4,7,10,13,16-docosahexenoylcoa + H+ + NADPH(4-) → 3,7,10,13,16-docosapentenoylcoa + NADP(3-) in the peroxisome. fatty acid beta oxidation(C22:6-->C22:5)x, encoded by HGNC:2754.
- 3,7,10,13,16-docosapentenoylcoa → 2,7,10,13,16-docosapentenoylcoa in the peroxisome. isomerization(C22:5)x, encoded by HGNC:14601 or HGNC:3247.
- gamma-linolenoyl-CoA(4-) + dioxygen → 2E,6Z,9Z,12Z-octadecatetraenoyl-CoA + hydrogen peroxide in the peroxisome. RE2997, encoded by HGNC:119 or HGNC:120 or HGNC:121.
- 2E,6Z,9Z,12Z-octadecatetraenoyl-CoA + H2O ⇌ 3(S)-hydroxy-6Z,9Z,12Z-octadecatrienoyl-CoA in the peroxisome. RE2990, encoded by HGNC:3247.
- 3alpha,7alpha,12alpha-trihydroxy-5beta-cholestan-26-oyl-CoA ⇌ (25R)-3alpha,7alpha,12alpha-trihydroxy-5beta-cholestan-26-oyl-CoA(4-) + 4 H+ in the peroxisome. RE2624, encoded by HGNC:451.
- trans-2-cis,cis,cis-8,11,14-eicosatetraenoyl-CoA + H2O ⇌ 3(S)-hydroxy-dihomo-gama-linolenoyl-CoA in the peroxisome. RE2986, encoded by HGNC:3247.
- trans-2-cis-8-tetradecadienoyl-CoA + H2O ⇌ (3S)-3-hydroxy-cis-8-tetradecenoyl-CoA in the mitochondrion. RE3004, encoded by HGNC:3151 or HGNC:3247 or HGNC:4801 or HGNC:4803.
- 4(R),8-dimethyl-trans-2-nonenoyl-CoA + H2O ⇌ 3(S)-hydroxy-4(R),8-dimethyl-nonanoyl-CoA in the mitochondrion. RE3192, encoded by HGNC:3151 or HGNC:3247 or HGNC:4801 or HGNC:4803.
- 3alpha,7alpha,12alpha-trihydroxy-5beta-cholestan-26-oyl-CoA + dioxygen → 3alpha,7alpha,12alpha-trihydroxy-5beta-cholest-24-en-26-oyl-CoA + hydrogen peroxide + 4 H+ in the peroxisome. RE3247, encoded by HGNC:119 or HGNC:120 or HGNC:121.
- (R)-carnitine + propionyl-CoA(4-) → coenzyme A(4-) + O-propanoylcarnitine in the cytoplasm. production of propionylcarnitine, encoded by HGNC:18540 or HGNC:2328 or HGNC:2329.
- H2O + NAD(1-) + 2-hydroxyphytanoyl-CoA(4-) → formyl-CoA(4-) + 2 H+ + NADH(2-) + pristanic acid in the peroxisome. fatty acid alpha oxidation(2-Hydroxyphytanoyl-CoA)(nad)x, encoded by HGNC:17856 and HGNC:403.
- FAD + H2O + palmitoyl-CoA(4-) → (S)-3-hydroxypalmitoyl-CoA(4-) + FADH2(2-) in the mitochondrion. fatty acid beta oxidation(C16-->C16OH)m, encoded by HGNC:4801 and HGNC:92.
- (S)-3-hydroxypalmitoyl-CoA(4-) + NAD(1-) → 3-oxopalmitoyl-CoA(4-) + H+ + NADH(2-) in the mitochondrion. (S)-3-Hydroxyhexadecanoyl-CoA:NAD+ oxidoreductase Fatty acid elongation in mitochondria / Fatty acid metabolism EC:1.1.1.211 EC:1.1.1.35, encoded by HGNC:3247 and HGNC:4799 and HGNC:4801.
- (S)-3-hydroxypalmitoyl-CoA(4-) [mitochondrion] ⇌ (S)-3-hydroxypalmitoyl-CoA(4-) [cytoplasm]. transport of 3-hydroxyhexadecanoylcoa from mitochondria into the cytosol, encoded by HGNC:2690.
- FAD + H2O + linoleoyl-CoA → 3-hydroxyoctadecadienoylcoa + FADH2(2-) in the mitochondrion. fatty acid beta oxidation(C18:2-->C18:2OH)m, encoded by HGNC:4801 and HGNC:92.
- 3-hydroxyoctadecadienoylcoa [mitochondrion] ⇌ 3-hydroxyoctadecadienoylcoa [cytoplasm]. transport of 3-hydroxyoctadecadienoyl coa from mitochondria into cytosol, encoded by HGNC:2690.
- docosa-4,7,10,13,16-pentaenoyl coenzyme A + FAD → 2,4,7,10,13,16-docosahexenoylcoa + FADH2(2-) in the mitochondrion. fatty acid beta oxidation(C22:5-->C22:6)m, encoded by HGNC:92.
- 2,4,7,10,13,16-docosahexenoylcoa + H+ + NADPH(4-) → 3,7,10,13,16-docosapentenoylcoa + NADP(3-) in the mitochondrion. fatty acid beta oxidation(C22:6-->C22:5)m, encoded by HGNC:2753.
- 3,7,10,13,16-docosapentenoylcoa → 2,7,10,13,16-docosapentenoylcoa in the mitochondrion. isomerization(C22:5)m, encoded by HGNC:2703.
- docosa-4,7,10,13,16-pentaenoyl coenzyme A + dioxygen → 2,4,7,10,13,16-docosahexenoylcoa + hydrogen peroxide in the peroxisome. fatty acid beta oxidation(C22:5-->C22:6)x, encoded by HGNC:119.
- docosahexaenoyl-CoA(4-) + FAD → 2,4,7,10,13,16,19-docosaheptenoylcoa + FADH2(2-) in the mitochondrion. fatty acid beta oxidation(C22:6-->C22:7)m, encoded by HGNC:92.
- 2,4,7,10,13,16,19-docosaheptenoylcoa + H+ + NADPH(4-) → 3,7,10,13,16,19-docosahexenoylcoa + NADP(3-) in the mitochondrion. fatty acid beta oxidation(C22:7-->C22:6)m, encoded by HGNC:2753.
- 3,7,10,13,16,19-docosahexenoylcoa → 2,7,10,13,16,19-docosahexenoylcoa in the mitochondrion. isomerization(C22:6)m, encoded by HGNC:2703.
- 3-methylbut-2-enoyl-CoA(4-) + H2O + 4 H+ → 3-hydroxyisovaleryl-CoA in the mitochondrion. fatty acid beta oxidation(C5-->C5OH)m, no gene assigned.
- 3-hydroxyisovaleryl-CoA [mitochondrion] ⇌ 3-hydroxyisovaleryl-CoA [cytoplasm]. transport of 3-hydroxyisovalerylcoa from mitochondria into the cytosol, encoded by HGNC:2690.
- H2O + 2 NAD(1-) + 16-hydroxypalmitate → H+ + hexadecanedioic acid + 2 NADH(2-) in the cytoplasm. fatty acid omega oxidation(w-OHC16-->C16DC)c, encoded by HGNC:253 and HGNC:403.
- 2-methylcrotonoyl-CoA(4-) [mitochondrion] ⇌ 2-methylcrotonoyl-CoA(4-) [cytoplasm]. transport of 2-methylcrotonoyl-CoA into cytosol, encoded by HGNC:2690.
- (R)-3-hydroxybutanoyl-CoA(4-) [mitochondrion] ⇌ (R)-3-hydroxybutanoyl-CoA(4-) [cytoplasm]. transport of (R)-3-hydroxybutanoyl-CoA into cytosol, encoded by HGNC:2690.
- decanoate [extracellular space] ⇌ decanoate [cytoplasm]. transport of Decanoate (n-C10:0) into the cell by diffusion, encoded by HGNC:10996.
- decanoate [cytoplasm] ⇌ decanoate [endoplasmic reticulum]. transport of Decanoate (n-C10:0) into the E.R. by diffusion, no gene assigned.
- decanoate + H+ + NADPH(4-) + dioxygen → H2O + NADP(3-) + w-hydroxydecanoicacid in the endoplasmic reticulum. fatty acid omega oxidation(MC10-->w-OHMC10)er, encoded by HGNC:2645 and HGNC:2646.
- w-hydroxydecanoicacid [endoplasmic reticulum] ⇌ w-hydroxydecanoicacid [cytoplasm]. transport of w-hydroxydecanoic acid by diffusion, no gene assigned.
- H2O + 2 NAD(1-) + w-hydroxydecanoicacid → 3 H+ + 2 NADH(2-) + sebacic acid in the cytoplasm. fatty acid omega oxidation(w-OHMC10-->DC10)c, encoded by HGNC:253 and HGNC:403.
- behenate [extracellular space] ⇌ behenate [cytoplasm]. uptake of docosanoic acid by cells by diffusion, no gene assigned.
- glutaryl-CoA(5-) [mitochondrion] ⇌ glutaryl-CoA(5-) [cytoplasm]. transport of glutaryl-CoA(5-) from mitochondria into cytosol, encoded by HGNC:2690.
- (S)-3-hydroxydecanoyl-CoA(4-) [mitochondrion] ⇌ (S)-3-hydroxydecanoyl-CoA(4-) [cytoplasm]. transport of (S)-3-Hydroxydecanoyl-CoA from mitochondria into the cytosol, encoded by HGNC:2690.
- isovaleryl-CoA(4-) [mitochondrion] → isovaleryl-CoA(4-) [cytoplasm]. transport of Isovaleryl-CoA from mitochondria into cytosol, encoded by HGNC:2690.
- O-tetradecanoyl-L-carnitine [cytoplasm] → O-tetradecanoyl-L-carnitine [extracellular space]. transport of myristoyl carnitine into extra cellular space, no gene assigned.
- ATP(4-) + coenzyme A(4-) + palmitate → AMP(2-) + palmitoyl-CoA(4-) + diphosphate(3-) in the endoplasmic reticulum. Palmitate:CoA ligase (AMP-forming) Fatty acid metabolism EC:6.2.1.3, encoded by HGNC:10996 or HGNC:16496 or HGNC:16526 or HGNC:24174 or HGNC:3569 or HGNC:3570 or HGNC:3571.
- ATP(4-) + coenzyme A(4-) + palmitoleate ⇌ palmitoleoyl-CoA(4-) + AMP(2-) + diphosphate(3-) in the endoplasmic reticulum. EC:6.2.1.3, encoded by HGNC:10996 or HGNC:16496 or HGNC:16526 or HGNC:24174 or HGNC:3569 or HGNC:3570 or HGNC:3571.
- palmitoleoyl-CoA(4-) + (R)-carnitine ⇌ coenzyme A(4-) + O-palmitoleoylcarnitine in the endoplasmic reticulum. Palmitoyl-CoA:L-carnitine O-palmitoyltransferase Fatty acid metabolism EC:2.3.1.21, no gene assigned.
- coenzyme A(4-) + O-palmitoyl-L-carnitine → (R)-carnitine + palmitoyl-CoA(4-) in the endoplasmic reticulum. Palmitoyl-CoA:L-carnitine O-palmitoyltransferase Fatty acid metabolism EC:2.3.1.21, no gene assigned.
- (R)-carnitine + linoleoyl-CoA ⇌ coenzyme A(4-) + O-linoelaidylcarnitine in the endoplasmic reticulum. Palmitoyl-CoA:L-carnitine O-palmitoyltransferase Fatty acid metabolism EC:2.3.1.21, no gene assigned.
- arachidonoyl-CoA(4-) + (R)-carnitine ⇌ C20:4 carnitine + coenzyme A(4-) in the endoplasmic reticulum. Palmitoyl-CoA:L-carnitine O-palmitoyltransferase Fatty acid metabolism EC:2.3.1.21, no gene assigned.
- ATP(4-) + coenzyme A(4-) + palmitoleate → AMP(2-) + (E)-hexadec-2-enoyl-CoA(4-) + diphosphate(3-) in the endoplasmic reticulum. EC:6.2.1.3, encoded by HGNC:10996 or HGNC:16496 or HGNC:16526 or HGNC:24174 or HGNC:3569 or HGNC:3570 or HGNC:3571.
- ATP(4-) + coenzyme A(4-) + alpha-linolenate ⇌ AMP(2-) + alpha-linolenoyl-CoA + diphosphate(3-) in the endoplasmic reticulum. RE3114, encoded by HGNC:10996 or HGNC:16496 or HGNC:16526 or HGNC:3569 or HGNC:3570 or HGNC:3571.
- ATP(4-) + coenzyme A(4-) + all-cis-5,8,11,14,17-icosapentaenoate ⇌ AMP(2-) + diphosphate(3-) + (5Z,8Z,11Z,14Z,17Z)-icosapentaenoyl-CoA(4-) in the endoplasmic reticulum. RE3132, encoded by HGNC:10996 or HGNC:16496 or HGNC:16526 or HGNC:3569 or HGNC:3570 or HGNC:3571.
- ATP(4-) + coenzyme A(4-) + (6Z,9Z,12Z,15Z,18Z,21Z)-tetracosahexaenoate ⇌ AMP(2-) + diphosphate(3-) + (6Z,9Z,12Z,15Z,18Z,21Z)-tetracosahexaenoyl-CoA(4-) in the endoplasmic reticulum. RE3146, encoded by HGNC:10996 or HGNC:16496 or HGNC:16526 or HGNC:3569 or HGNC:3570 or HGNC:3571.
- ATP(4-) + coenzyme A(4-) + (6Z,9Z,12Z,15Z,18Z)-tetracosapentaenoate ⇌ AMP(2-) + diphosphate(3-) + (6Z,9Z,12Z,15Z,18Z)-tetracosapentaenoyl-CoA(4-) in the endoplasmic reticulum. RE3160, encoded by HGNC:10996 or HGNC:16496 or HGNC:16526 or HGNC:3569 or HGNC:3570 or HGNC:3571.
- ATP(4-) + coenzyme A(4-) + stearate → AMP(2-) + diphosphate(3-) + stearoyl-CoA(4-) in the endoplasmic reticulum. EC:6.2.1.3, encoded by HGNC:10996 or HGNC:16496 or HGNC:16526 or HGNC:24174 or HGNC:3569 or HGNC:3570 or HGNC:3571.
- ATP(4-) + coenzyme A(4-) + oleate → AMP(2-) + oleoyl-CoA(4-) + diphosphate(3-) in the endoplasmic reticulum. EC:6.2.1.3, encoded by HGNC:10996 or HGNC:16496 or HGNC:16526 or HGNC:24174 or HGNC:3569 or HGNC:3570 or HGNC:3571.
- ATP(4-) + coenzyme A(4-) + linoleate → AMP(2-) + linoleoyl-CoA + diphosphate(3-) in the endoplasmic reticulum. EC:6.2.1.3, encoded by HGNC:10996 or HGNC:16496 or HGNC:16526 or HGNC:24174 or HGNC:3569 or HGNC:3570 or HGNC:3571.
- ATP(4-) + coenzyme A(4-) + alpha-linolenate → AMP(2-) + gamma-linolenoyl-CoA(4-) + diphosphate(3-) in the endoplasmic reticulum. EC:6.2.1.3, encoded by HGNC:10996 or HGNC:16496 or HGNC:16526 or HGNC:24174 or HGNC:3569 or HGNC:3570 or HGNC:3571.
- ATP(4-) + coenzyme A(4-) + gamma-linolenate → AMP(2-) + gamma-linolenoyl-CoA(4-) + diphosphate(3-) in the endoplasmic reticulum. EC:6.2.1.3, encoded by HGNC:10996 or HGNC:16496 or HGNC:16526 or HGNC:24174 or HGNC:3569 or HGNC:3570 or HGNC:3571.
- arachidonate + ATP(4-) + coenzyme A(4-) → AMP(2-) + arachidonoyl-CoA(4-) + diphosphate(3-) in the endoplasmic reticulum. EC:6.2.1.3 (EC 6.2.1.15), encoded by HGNC:10996 or HGNC:16496 or HGNC:16526 or HGNC:24174 or HGNC:3569 or HGNC:3570 or HGNC:3571.
- ATP(4-) + coenzyme A(4-) + hexadecanedioic acid → AMP(2-) + 2 H+ + hexadecanedioylcoa + diphosphate(3-) in the endoplasmic reticulum. fatty acid activation(C16DC)er, encoded by HGNC:16526.
- hexadecanedioylcoa [endoplasmic reticulum] ⇌ hexadecanedioylcoa [cytoplasm]. transport of hexadecanedioyl coa, encoded by HGNC:2690.
- hexadecanedioylcoa [endoplasmic reticulum] → hexadecanedioylcoa [peroxisome]. transport of hexadecanedioyl coa, encoded by HGNC:2690.
- undecanoyl-CoA(4-) + coenzyme A(4-) + FAD + H2O + NAD(1-) → acetyl-CoA(4-) + nonanoyl-CoA(4-) + FADH2(2-) + H+ + NADH(2-) in the mitochondrion. Beta oxidation of long chain fatty acid (odd chain), encoded by (HGNC:4801 and HGNC:4803 and HGNC:88) or (HGNC:4801 and HGNC:4803 and HGNC:89) or (HGNC:4801 and HGNC:4803 and HGNC:92).
- nonanoyl-CoA(4-) + coenzyme A(4-) + FAD + H2O + NAD(1-) → acetyl-CoA(4-) + heptanoyl-CoA(4-) + FADH2(2-) + H+ + NADH(2-) in the mitochondrion. Beta oxidation of long chain fatty acid (odd chain), encoded by (HGNC:4801 and HGNC:4803 and HGNC:88) or (HGNC:4801 and HGNC:4803 and HGNC:89) or (HGNC:4801 and HGNC:4803 and HGNC:92).
- heptanoyl-CoA(4-) + coenzyme A(4-) + FAD + H2O + NAD(1-) → acetyl-CoA(4-) + pentanoyl-CoA(4-) + FADH2(2-) + H+ + NADH(2-) in the mitochondrion. Beta oxidation of long chain fatty acid (odd chain), encoded by (HGNC:4801 and HGNC:4803 and HGNC:88) or (HGNC:4801 and HGNC:4803 and HGNC:89) or (HGNC:4801 and HGNC:4803 and HGNC:90) or (HGNC:4801 and HGNC:4803 and HGNC:91).
- pentanoyl-CoA(4-) + coenzyme A(4-) + FAD + H2O + NAD(1-) → acetyl-CoA(4-) + FADH2(2-) + H+ + NADH(2-) + propionyl-CoA(4-) in the mitochondrion. Beta oxidation of long chain fatty acid (odd chain), encoded by (HGNC:4801 and HGNC:4803 and HGNC:88) or (HGNC:4801 and HGNC:4803 and HGNC:89) or (HGNC:4801 and HGNC:4803 and HGNC:90) or (HGNC:4801 and HGNC:4803 and HGNC:91).
- C12:1 fatty acyl-coa, derived from C18:1 + coenzyme A(4-) + H2O + NAD(1-) → acetyl-CoA(4-) + decanoyl-CoA(4-) + H+ + NADH(2-) in the mitochondrion. Beta oxidation fatty acid, encoded by (HGNC:14601 and HGNC:4801 and HGNC:4803) or (HGNC:2703 and HGNC:4801 and HGNC:4803).
- C12:2 fatty acyl-coa, derived from C18:2 + coenzyme A(4-) + H2O + NAD(1-) → acetyl-CoA(4-) + C10:1 fatty acyl-coa, derived from C18:2 + H+ + NADH(2-) in the mitochondrion. Beta oxidation of fatty acid, encoded by (HGNC:14601 and HGNC:4801 and HGNC:4803) or (HGNC:2703 and HGNC:4801 and HGNC:4803).
- tridecanoyl-CoA(4-) + coenzyme A(4-) + FAD + H2O + NAD(1-) → acetyl-CoA(4-) + undecanoyl-CoA(4-) + FADH2(2-) + H+ + NADH(2-) in the mitochondrion. Beta oxidation of long chain fatty acid (odd chain), encoded by (HGNC:21497 and HGNC:4801 and HGNC:4803) or (HGNC:4801 and HGNC:4803 and HGNC:88) or (HGNC:4801 and HGNC:4803 and HGNC:89) or (HGNC:4801 and HGNC:4803 and HGNC:92).
- C14:1 fatty acyl-coa, derived from C18:1 + coenzyme A(4-) + FAD + H2O + NAD(1-) → acetyl-CoA(4-) + C12:1 fatty acyl-coa, derived from C18:1 + FADH2(2-) + H+ + NADH(2-) in the mitochondrion. Beta oxidation fatty acid, encoded by (HGNC:21497 and HGNC:4801 and HGNC:4803) or (HGNC:4801 and HGNC:4803 and HGNC:88) or (HGNC:4801 and HGNC:4803 and HGNC:89) or (HGNC:4801 and HGNC:4803 and HGNC:92).
- C14:2 fatty acyl-coa, derived from C18:2 + coenzyme A(4-) + FAD + H2O + NAD(1-) → acetyl-CoA(4-) + C12:2 fatty acyl-coa, derived from C18:2 + FADH2(2-) + H+ + NADH(2-) in the mitochondrion. Beta oxidation of fatty acid, encoded by (HGNC:21497 and HGNC:4801 and HGNC:4803) or (HGNC:4801 and HGNC:4803 and HGNC:88) or (HGNC:4801 and HGNC:4803 and HGNC:89) or (HGNC:4801 and HGNC:4803 and HGNC:92).
- coenzyme A(4-) + FAD + H2O + NAD(1-) + pentadecanoyl Coenzyme A → acetyl-CoA(4-) + tridecanoyl-CoA(4-) + FADH2(2-) + H+ + NADH(2-) in the mitochondrion. Beta oxidation of long chain fatty acid (odd chain), encoded by (HGNC:21497 and HGNC:4801 and HGNC:4803) or (HGNC:4801 and HGNC:4803 and HGNC:88) or (HGNC:4801 and HGNC:4803 and HGNC:89) or (HGNC:4801 and HGNC:4803 and HGNC:92).
- coenzyme A(4-) + FAD + H2O + NAD(1-) + palmitoyl-CoA(4-) → acetyl-CoA(4-) + FADH2(2-) + H+ + NADH(2-) + myristoyl-CoA(4-) in the mitochondrion. Beta oxidation of long chain fatty acid, encoded by (HGNC:21497 and HGNC:4801 and HGNC:4803) or (HGNC:4801 and HGNC:4803 and HGNC:88) or (HGNC:4801 and HGNC:4803 and HGNC:89) or (HGNC:4801 and HGNC:4803 and HGNC:92).
- C16:1 fatty acyl-coa, derived from C18:1 + coenzyme A(4-) + FAD + H2O + NAD(1-) → acetyl-CoA(4-) + C14:1 fatty acyl-coa, derived from C18:1 + FADH2(2-) + H+ + NADH(2-) in the mitochondrion. Beta oxidation fatty acid, encoded by (HGNC:21497 and HGNC:4801 and HGNC:4803) or (HGNC:4801 and HGNC:4803 and HGNC:88) or (HGNC:4801 and HGNC:4803 and HGNC:89) or (HGNC:4801 and HGNC:4803 and HGNC:92).
- C16:2 fatty acyl-coa, derived from C18:2 + coenzyme A(4-) + FAD + H2O + NAD(1-) → acetyl-CoA(4-) + C14:2 fatty acyl-coa, derived from C18:2 + FADH2(2-) + H+ + NADH(2-) in the mitochondrion. Beta oxidation of fatty acid, encoded by (HGNC:21497 and HGNC:4801 and HGNC:4803) or (HGNC:4801 and HGNC:4803 and HGNC:88) or (HGNC:4801 and HGNC:4803 and HGNC:89) or (HGNC:4801 and HGNC:4803 and HGNC:92).
- C16:2 fatty acyl-coa, derived from C18:2 + coenzyme A(4-) + FAD + H2O + NAD(1-) → acetyl-CoA(4-) + C14:2 fatty acyl-coa, derived from C18:3 + FADH2(2-) + H+ + NADH(2-) in the mitochondrion. Beta oxidation of fatty acid, encoded by (HGNC:21497 and HGNC:4801 and HGNC:4803) or (HGNC:4801 and HGNC:4803 and HGNC:88) or (HGNC:4801 and HGNC:4803 and HGNC:89) or (HGNC:4801 and HGNC:4803 and HGNC:92).
- C16:3 fatty acyl-coa, derived from C18:3 + coenzyme A(4-) + FAD + H2O + NAD(1-) → acetyl-CoA(4-) + C14:3 fatty acyl-coa, derived from C18:3 + FADH2(2-) + H+ + NADH(2-) in the mitochondrion. Beta oxidation of fatty acid, encoded by (HGNC:21497 and HGNC:4801 and HGNC:4803) or (HGNC:4801 and HGNC:4803 and HGNC:88) or (HGNC:4801 and HGNC:4803 and HGNC:89) or (HGNC:4801 and HGNC:4803 and HGNC:92).
- coenzyme A(4-) + FAD + H2O + heptadecanoyl coa + NAD(1-) → acetyl-CoA(4-) + FADH2(2-) + H+ + NADH(2-) + pentadecanoyl Coenzyme A in the mitochondrion. Beta oxidation of long chain fatty acid (odd chain), encoded by (HGNC:21497 and HGNC:4801 and HGNC:4803) or (HGNC:4801 and HGNC:4803 and HGNC:88) or (HGNC:4801 and HGNC:4803 and HGNC:89) or (HGNC:4801 and HGNC:4803 and HGNC:92).
- coenzyme A(4-) + FAD + H2O + NAD(1-) + trans-2-octadecenoyl-CoA → acetyl-CoA(4-) + C16:1 fatty acyl-coa, derived from C18:1 + FADH2(2-) + H+ + NADH(2-) in the mitochondrion. Beta oxidation fatty acid, encoded by (HGNC:21497 and HGNC:4801 and HGNC:4803) or (HGNC:4801 and HGNC:4803 and HGNC:88) or (HGNC:4801 and HGNC:4803 and HGNC:89) or (HGNC:4801 and HGNC:4803 and HGNC:92).
- coenzyme A(4-) + FAD + H2O + linoelaidyl coenzyme A + NAD(1-) → acetyl-CoA(4-) + C16:2 fatty acyl-coa, derived from C18:2 + FADH2(2-) + H+ + NADH(2-) in the mitochondrion. Beta oxidation of fatty acid, encoded by (HGNC:21497 and HGNC:4801 and HGNC:4803) or (HGNC:4801 and HGNC:4803 and HGNC:88) or (HGNC:4801 and HGNC:4803 and HGNC:89) or (HGNC:4801 and HGNC:4803 and HGNC:92).
- coenzyme A(4-) + FAD + H2O + linoleoyl-CoA + NAD(1-) → acetyl-CoA(4-) + C16:2 fatty acyl-coa, derived from C18:2 + FADH2(2-) + H+ + NADH(2-) in the mitochondrion. Beta oxidation of fatty acid, encoded by (HGNC:21497 and HGNC:4801 and HGNC:4803) or (HGNC:4801 and HGNC:4803 and HGNC:88) or (HGNC:4801 and HGNC:4803 and HGNC:89) or (HGNC:4801 and HGNC:4803 and HGNC:92).
- coenzyme A(4-) + FAD + H2O + alpha-linolenoyl-CoA + NAD(1-) → acetyl-CoA(4-) + C16:3 fatty acyl-coa, derived from C18:3 + FADH2(2-) + H+ + NADH(2-) in the mitochondrion. Beta oxidation of fatty acid, encoded by (HGNC:21497 and HGNC:4801 and HGNC:4803) or (HGNC:4801 and HGNC:4803 and HGNC:88) or (HGNC:4801 and HGNC:4803 and HGNC:89) or (HGNC:4801 and HGNC:4803 and HGNC:92).
- coenzyme A(4-) + docosa-4,7,10,13,16-pentaenoyl coenzyme A + FAD + H2O + NAD(1-) + NADPH(4-) → acetyl-CoA(4-) + arachidonoyl-CoA(4-) + FADH2(2-) + NADH(2-) + NADP(3-) in the mitochondrion. Beta oxidation of long chain fatty acid, encoded by (HGNC:14601 and HGNC:21497 and HGNC:2753 and HGNC:4801 and HGNC:4803) or (HGNC:14601 and HGNC:2753 and HGNC:30211 and HGNC:4801 and HGNC:4803) or (HGNC:14601 and HGNC:2753 and HGNC:4801 and HGNC:4803 and HGNC:88) or (HGNC:14601 and HGNC:2753 and HGNC:4801 and HGNC:4803 and HGNC:92) or (HGNC:21497 and HGNC:2703 and HGNC:2753 and HGNC:4801 and HGNC:4803) or (HGNC:2703 and HGNC:2753 and HGNC:30211 and HGNC:4801 and HGNC:4803) or (HGNC:2703 and HGNC:2753 and HGNC:4801 and HGNC:4803 and HGNC:88) or (HGNC:2703 and HGNC:2753 and HGNC:4801 and HGNC:4803 and HGNC:92).